Lactobacillus paralimentarius strain KACC 16343 (Tjmoutinho/Lactobacillus): Fatty acid elongation
Organism: Companilactobacillus paralimentarius
6 reactions and 1 gene.
The model file names no subsystems; reactions are grouped by the subsystem or pathway that their identifiers have in BiGG, VMH, KEGG or MetaCyc, so a group may be only a fragment of its pathway.

reaction | equation | compartment | EC | gene rule | PMID
Hexanoyl-CoA:acetyl-CoA C-acyltransferase | Acetyl-CoA + Hexanoyl-CoA <=> CoA + 3-Oxooctanoyl-CoA | cytosol | 2.3.1.16 | 83526_._4_._peg_._1181 | -
Octanoyl-CoA:acetyl-CoA C-acyltransferase | Acetyl-CoA + Octanoyl-CoA <=> CoA + 3-Oxodecanoyl-CoA | cytosol | 2.3.1.16 | 83526_._4_._peg_._1181 | -
myristoyl-CoA:acetylCoA C-myristoyltransferase | Acetyl-CoA + Myristoyl-CoA <=> CoA + 3-Oxopalmitoyl-CoA | cytosol | 2.3.1.155, 2.3.1.16 | 83526_._4_._peg_._1181 | -
Decanoyl-CoA:acetyl-CoA C-acyltransferase | Acetyl-CoA + Decanoyl-CoA <=> CoA + 3-Oxododecanoyl-CoA | cytosol | 2.3.1.16 | 83526_._4_._peg_._1181 | -
butanoyl-CoA:acetyl-CoA C-butanoyltransferase | Acetyl-CoA + Butyryl-CoA <=> CoA + 3-Oxohexanoyl-CoA | cytosol | 2.3.1.16, 2.3.1.9 | 83526_._4_._peg_._1181 or 83526_._4_._peg_._1181 | -
Lauroyl-CoA:acetyl-CoA C-acyltransferase | Acetyl-CoA + Lauroyl-CoA <=> CoA + 3-Oxotetradecanoyl-CoA | cytosol | 2.3.1.16 | 83526_._4_._peg_._1181 | -